A KEGG organism pathway
Organism: Acinetobacter baumannii SDF (Prokaryotes > Bacteria > other Gammaproteobacteria > Acinetobacter)
Genes are placed on KEGG's reference pathway by orthology. The organism may not use every step.

Reactions:
* di-trans,poly-cis-Undecaprenyl diphosphate => di-trans,poly-cis-Undecaprenyl phosphate. di-trans,poly-cis-Undecaprenyl diphosphate + H2O <=> di-trans,poly-cis-Undecaprenyl phosphate + Orthophosphate (R05627, EC 3.6.1.27). Catalysed by undecaprenyl-diphosphatase: uppP (ABSDF0696); undecaprenyl-diphosphatase: ABSDF3008, conserved hypothetical protein (ABSDF3665).
* PolyGroP-WTA + UDP-D-glucose => alpha-Glycosylated WTA. n UDP-D-glucose + PolyGroP-WTA <=> n UDP + alpha-Glycosylated WTA (R12862, EC 2.4.1.52). Catalysed by poly(glycerol-phosphate) alpha-glucosyltransferase: hypothetical protein (ABSDF2312).

This pathway is Teichoic acid biosynthesis - Acinetobacter baumannii SDF.
KEGG pathway abm00552
Class: Metabolism > Glycan biosynthesis and metabolism
